A KEGG organism pathway
Organism: Cutibacterium acnes HL096PA1 (Prokaryotes > Bacteria > Actinomycetota > Cutibacterium)
The steps and any description are KEGG's general ones. This genome's genes are matched to them by orthology.

[Reaction sequence 1]
(1) D-Fructose 6-phosphate => D-Glucosamine 6-phosphate. L-Glutamine + D-Fructose 6-phosphate <=> L-Glutamate + D-Glucosamine 6-phosphate (R00768, EC 2.6.1.16). Catalysed by glutamine---fructose-6-phosphate transaminase (isomerizing): PAGK_1722.
(2) D-Glucosamine 6-phosphate => alpha-D-Glucosamine 1-phosphate. alpha-D-Glucosamine 1-phosphate <=> D-Glucosamine 6-phosphate (R02060, EC 5.4.2.10). Catalysed by phosphoglucosamine mutase: PAGK_1727.
(3) alpha-D-Glucosamine 1-phosphate => N-Acetyl-alpha-D-glucosamine 1-phosphate. Acetyl-CoA + alpha-D-Glucosamine 1-phosphate <=> CoA + N-Acetyl-alpha-D-glucosamine 1-phosphate (R05332, EC 2.3.1.157). Catalysed by bifunctional UDP-N-acetylglucosamine pyrophosphorylase / glucosamine-1-phosphate N-acetyltransferase: PAGK_0549.
(4) N-Acetyl-alpha-D-glucosamine 1-phosphate => UDP-N-acetyl-alpha-D-glucosamine. UTP + N-Acetyl-alpha-D-glucosamine 1-phosphate <=> Diphosphate + UDP-N-acetyl-alpha-D-glucosamine (R00416, EC 2.7.7.23). Catalysed by UDP-N-acetylglucosamine/UDP-N-acetylgalactosamine diphosphorylase: PAGK_1230; bifunctional UDP-N-acetylglucosamine pyrophosphorylase / glucosamine-1-phosphate N-acetyltransferase: PAGK_0549.
(5) UDP-N-acetyl-alpha-D-glucosamine => UDP-N-acetyl-3-(1-carboxyvinyl)-D-glucosamine. Phosphoenolpyruvate + UDP-N-acetyl-alpha-D-glucosamine <=> UDP-N-acetyl-3-(1-carboxyvinyl)-D-glucosamine + Orthophosphate (R00660, EC 2.5.1.7). Catalysed by UDP-N-acetylglucosamine 1-carboxyvinyltransferase: PAGK_0928.
(6) UDP-N-acetyl-3-(1-carboxyvinyl)-D-glucosamine => UDP-N-acetylmuramate. UDP-N-acetylmuramate + NAD+ <=> UDP-N-acetyl-3-(1-carboxyvinyl)-D-glucosamine + NADH + H+ (R03191, EC 1.3.1.98). Catalysed by UDP-N-acetylmuramate dehydrogenase: PAGK_1809. Alternatively: UDP-N-acetylmuramate + NADP+ <=> UDP-N-acetyl-3-(1-carboxyvinyl)-D-glucosamine + NADPH + H+ (R03192, EC 1.3.1.98). Catalysed by UDP-N-acetylmuramate dehydrogenase: PAGK_1809.

[Reaction sequence 2]
(1) alpha-D-Glucose => alpha-D-Glucose 6-phosphate. ATP + alpha-D-Glucose <=> ADP + alpha-D-Glucose 6-phosphate (R01786, EC 2.7.1.2). Catalysed by glucokinase: PAGK_1405. Alternatively: Polyphosphate + alpha-D-Glucose <=> Polyphosphate + alpha-D-Glucose 6-phosphate (R02189, EC 2.7.1.63). Catalysed by polyphosphate glucokinase: PAGK_2018.
(2) alpha-D-Glucose 6-phosphate => D-Glucose 1-phosphate. D-Glucose 1-phosphate <=> alpha-D-Glucose 6-phosphate (R00959, EC 5.4.2.2). Catalysed by phosphoglucomutase: PAGK_1048.
(3) D-Glucose 1-phosphate => UDP-glucose. UTP + D-Glucose 1-phosphate <=> Diphosphate + UDP-glucose (R00289, EC 2.7.7.9). Catalysed by UTP--glucose-1-phosphate uridylyltransferase: PAGK_0506.

[Reaction sequence 3]
(1) D-Fructose 6-phosphate <=> D-Mannose 6-phosphate. D-Mannose 6-phosphate <=> D-Fructose 6-phosphate (R00772, EC 5.3.1.8). Catalysed by mannose-6-phosphate isomerase: PAGK_0007, PAGK_0468.
(2) D-Mannose 6-phosphate <=> D-Mannose 1-phosphate (R01818, EC 5.4.2.8). Catalysed by phosphomannomutase: PAGK_1652.
(3) D-Mannose 1-phosphate => GDP-mannose. GTP + D-Mannose 1-phosphate <=> Diphosphate + GDP-mannose (R00885, EC 2.7.7.13). Catalysed by mannose-1-phosphate guanylyltransferase: PAGK_1624.

[Further reactions]
* D-Glucose 1-phosphate => dTDP-glucose. dTTP + D-Glucose 1-phosphate <=> Diphosphate + dTDP-glucose (R02328, EC 2.7.7.24). Catalysed by glucose-1-phosphate thymidylyltransferase: PAGK_2197.
* UDP-2-acetamido-3-amino-2,3-dideoxy-alpha-D-glucuronate => UDP-2,3-diacetamido-2,3-dideoxy-alpha-D-glucuronate. Acetyl-CoA + UDP-2-acetamido-3-amino-2,3-dideoxy-alpha-D-glucuronate <=> CoA + UDP-2,3-diacetamido-2,3-dideoxy-alpha-D-glucuronate (R10100, EC 2.3.1.201). Catalysed by UDP-2-acetamido-3-amino-2,3-dideoxy-glucuronate N-acetyltransferase: PAGK_0139.
* N-Acetyl-alpha-D-galactosamine 1-phosphate => UDP-N-acetyl-D-galactosamine. UTP + N-Acetyl-alpha-D-galactosamine 1-phosphate <=> Diphosphate + UDP-N-acetyl-D-galactosamine (R10183, EC 2.7.7.83). Catalysed by UDP-N-acetylglucosamine/UDP-N-acetylgalactosamine diphosphorylase: PAGK_1230.
* alpha-D-Galactose => alpha-D-Galactose 1-phosphate. ATP + alpha-D-Galactose <=> ADP + alpha-D-Galactose 1-phosphate (R01092, EC 2.7.1.6). Catalysed by galactokinase: PAGK_2091, PAGK_2196.
* UDP-N-acetyl-alpha-D-glucosamine <=> UDP-N-acetyl-D-mannosamine (R00420, EC 5.1.3.14). Catalysed by UDP-N-acetylglucosamine 2-epimerase (non-hydrolysing): PAGK_0153.
* UDP-glucose <=> UDP-alpha-D-galactose (R00291, EC 5.1.3.2). Catalysed by UDP-glucose 4-epimerase: PAGK_0065.
* D-Glucose 1-phosphate => ADP-glucose. ATP + D-Glucose 1-phosphate <=> Diphosphate + ADP-glucose (R00948, EC 2.7.7.27). Catalysed by glucose-1-phosphate adenylyltransferase: PAGK_1489.
* alpha-D-Glucose 6-phosphate <=> D-Fructose 6-phosphate (R13199, EC 5.3.1.9). Catalysed by glucose-6-phosphate isomerase: PAGK_2030.

The pathway described above: Biosynthesis of nucleotide sugars - Cutibacterium acnes HL096PA1
KEGG pathway pach01250
Class: Pathway map

[Modules complete in this genome]
* UDP-Glc biosynthesis, Glc => UDP-Glc (M00549)
* UDP-GlcNAc biosynthesis, prokaryotes, Fru-6P => UDP-GlcNAc (M00909)
* UDP-MurNAc biosynthesis, Fru-6P => UDP-MurNAc (M00995)
* GDP-Man biosynthesis, Fru-6P => GDP-Man (M01000)
